Methane metabolism in Limosilactobacillus reuteri
Subsystem of Lactobacillus reuteri strain 609i (Tjmoutinho/Lactobacillus), a genome-scale metabolic model of Limosilactobacillus reuteri. It holds 3 reactions and 4 genes.
The model file names no subsystems; reactions are grouped by the subsystem or pathway that their identifiers have in BiGG, VMH, KEGG or MetaCyc, so a group may be only a fragment of its pathway.

- D-arabino-6-Phospho-hex-3-ulose <=> D-fructose-6-phosphate in the cytosol. D-arabino-hex-3-ulose-6-phosphate isomerase (EC 5.3.1.27), encoded by 1598_._316_._peg_._163.
- ATP + D-fructose-6-phosphate <=> ADP + H+ + D-fructose-1,6-bisphosphate in the cytosol. ATP:D-fructose-6-phosphate 1-phosphotransferase (EC 2.7.1.11), encoded by 1598_._316_._peg_._1650 or 1598_._316_._peg_._317.
- D-fructose-1,6-bisphosphate <=> Glycerone-phosphate + Glyceraldehyde3-phosphate in the cytosol. D-fructose-1,6-bisphosphate D-glyceraldehyde-3-phosphate-lyase (glycerone-phosphate-forming) (EC 4.1.2.13), encoded by 1598_._316_._peg_._1801.

Genes: 1598_._316_._peg_._1650, 1598_._316_._peg_._317, 1598_._316_._peg_._1801, 1598_._316_._peg_._163